One subsystem of Roseibacterium-elongatum (paromita98/RECONSTRUCTION-OF-GENOME-SCALE-METABOLIC-MODEL), a genome-scale metabolic model of Roseicyclus elongatus: 13 reactions and 3 genes.

- S-Adenosyl-L-methionine + 3-Hexaprenyl-4,5-dihydroxybenzoate ⇌ H+ + S-Adenosyl-homocysteine + 3-Hexaprenyl-4-hydroxy-5-methoxybenzoate in the cytosol. S-adenosyl-L-methionine:3-hexaprenyl-4,5-dihydroxylate O-methyltransferase (EC 2.1.1.114), encoded by NZ_CP004372_1_938949_939671.
- S-Adenosyl-L-methionine + 3-Demethylubiquinone-9 ⇌ S-Adenosyl-homocysteine + Ubiquinone-9 in the cytosol. S-adenosyl-L-methionine:2-nonaprenyl-3-methyl-5-hydroxy-6-methoxy-1,4-benzoquinone 3-O-methyltransferase (EC 2.1.1.64), encoded by NZ_CP004372_1_938916_939668.
- S-Adenosyl-L-methionine + 2-Octaprenyl-3-methyl-5-hydroxy-6-methoxy-1,4-benzoquinol ⇌ H+ + S-Adenosyl-homocysteine + Ubiquinol-8 in the cytosol. 5-demethylubiquinone-8 methyltransferase (EC 2.1.1.64), encoded by NZ_CP004372_1_938916_939668.
- S-Adenosyl-L-methionine + 2-Octaprenyl-3-methyl-5-hydroxy-6-methoxy-1,4-benzoquinone ⇌ H+ + S-Adenosyl-homocysteine + Ubiquinone-8 in the cytosol. 3-demethylubiquinone-9 3-o-methyltransferase (EC 2.1.1.64), encoded by NZ_CP004372_1_938916_939668.
- S-Adenosyl-L-methionine + 2-Hexaprenyl-3-methyl-5-hydroxy-6-methoxy-1,4-benzoquinone ⇌ S-Adenosyl-homocysteine + Ubiquinone-6 in the cytosol. S-adenosyl-L-methionine:2-hexaprenyl-3-methyl-5-hydroxy-6-methoxy-1,4-benzoquinone 3-O-methyltransferase (EC 2.1.1.114), encoded by NZ_CP004372_1_938949_939671.
- S-Adenosyl-L-methionine + 3-Polyprenyl-4,5-dihydroxybenzoate ⇌ H+ + S-Adenosyl-homocysteine + 3-Polyprenyl-4-hydroxy-5-methoxybenzoate in the cytosol. S-adenosyl-L-methionine:3-Polyprenyl-4,5-dihydroxylate5-O-methyltransferase (EC 2.1.1.114), encoded by NZ_CP004372_1_938949_939671.
- S-Adenosyl-L-methionine + 2-Polyprenyl-3-methyl-5-hydroxy-6-methoxy-1,4-benzoquinone ⇌ H+ + S-Adenosyl-homocysteine + Q in the cytosol. R08781 (EC 2.1.1.64), encoded by NZ_CP004372_1_938916_939668.
- S-Adenosyl-L-methionine + 2-Hexaprenyl-6-methoxy-1,4-benzoquinone → H+ + S-Adenosyl-homocysteine + 2-Hexaprenyl-3-methyl-6-methoxy-1,4-benzoquinone in the cytosol. rxn03391 (EC 2.1.1.201), encoded by NZ_CP004372_1_1295062_1295823.
- S-Adenosyl-L-methionine + 2-Octaprenyl-6-methoxy-1,4-benzoquinone → H+ + S-Adenosyl-homocysteine + 2-Octaprenyl-3-methyl-6-methoxy-1,4-benzoquinone in the cytosol. rxn03397_c0 (EC 2.1.1.201), encoded by NZ_CP004372_1_1295062_1295823.
- 4-Hydroxybenzoate + all-trans-Hexaprenyl diphosphate → PPi + H+ + 3-Hexaprenyl-4-hydroxybenzoate in the cytosol. rxn03894 (EC 2.5.1.39), no gene assigned.
- 4-Hydroxybenzoate + Solanesyl diphosphate → PPi + H+ + Nonaprenyl-4-hydroxybenzoate in the cytosol. solanesyl-diphosphate:4-hydroxybenzoate nonaprenyltransferase (EC 2.5.1.39), no gene assigned.
- S-Adenosyl-L-methionine + 2-Octaprenyl-6-methoxy-1,4-benzoquinol → H+ + S-Adenosyl-homocysteine + 2-Octaprenyl3-methyl-6-methoxy- 1,4-benzoquinol in the cytosol. 2-Octaprenyl-6-methoxy-benzoquinol methylase (EC 2.1.1.201), encoded by NZ_CP004372_1_1295062_1295823.
- S-Adenosyl-L-methionine + 2-Polyprenyl-6-methoxy-1,4-benzoquinone → H+ + S-Adenosyl-homocysteine + 2-Polyprenyl-3-methyl-6-methoxy-1,4-benzoquinone in the cytosol. R08774 (EC 2.1.1.201), encoded by NZ_CP004372_1_1295062_1295823.

Genes: NZ_CP004372_1_938949_939671, NZ_CP004372_1_1295062_1295823, NZ_CP004372_1_938916_939668

Subsystem: ubiquinol-7 biosynthesis (eukaryotic)